One subsystem of SRR9205626.asm1 (Gibbons-Lab/2021_microbiome_course_data), a genome-scale metabolic model of an organism or community that the file does not name: 129 reactions and 107 genes.
The model file names no subsystems; reactions are grouped by the subsystem or pathway that their identifiers have in BiGG, VMH, KEGG or MetaCyc, so a group may be only a fragment of its pathway.

1. 4-amino-4-deoxychorismate synthase, EC 2.6.1.85
   Chorismate + L-Glutamine → 4-amino-4-deoxychorismate + L-Glutamate  (cytosol)
   Genes: k141_106_176 or k141_51_86 or k141_51_87 or (k141_106_176 and k141_51_86) or (k141_51_86 and k141_51_87)

2. 4-aminobenzoate synthase, EC 4.1.3.38
   4-amino-4-deoxychorismate → 4-Aminobenzoate + H+ + Pyruvate  (cytosol)
   Genes: k141_106_175 or k141_106_176 or k141_51_86 or k141_8_91

3. Dihydropteroate synthase, EC 2.5.1.15
   4-Aminobenzoate + 6-hydroxymethyl-dihydropterin pyrophosphate → Dihydropteroate + Diphosphate  (cytosol)
   Genes: k141_16_156

4. Dihydrofolate synthase, EC 6.3.2.12, 6.3.2.17
   ATP + Dihydropteroate + L-Glutamate → ADP + 7,8-Dihydrofolate + H+ + Phosphate  (cytosol)
   Genes: k141_61_35

5. Dihydrofolate reductase, EC 1.5.1.3
   7,8-Dihydrofolate + H+ + Nicotinamide adenine dinucleotide phosphate - reduced ⇌ Nicotinamide adenine dinucleotide phosphate + 5,6,7,8-Tetrahydrofolate  (cytosol)
   Genes: k141_16_295 or k141_36_105 or k141_36_106

6. 1-deoxy-D-xylulose 5-phosphate synthase, EC 2.2.1.7
   Glyceraldehyde 3-phosphate + H+ + Pyruvate → CO2 + 1-deoxy-D-xylulose 5-phosphate  (cytosol)
   Genes: k141_40_50 or k141_96_256

7. 1-deoxy-D-xylulose reductoisomerase, EC 1.1.1.267
   1-deoxy-D-xylulose 5-phosphate + H+ + Nicotinamide adenine dinucleotide phosphate - reduced → 2-C-methyl-D-erythritol 4-phosphate + Nicotinamide adenine dinucleotide phosphate  (cytosol)
   Genes: k141_36_19

8. 2-C-methyl-D-erythritol 4-phosphate cytidylyltransferase, EC 2.7.7.60
   2-C-methyl-D-erythritol 4-phosphate + CTP + H+ → 4-(cytidine 5'-diphospho)-2-C-methyl-D-erythritol + Diphosphate  (cytosol)
   Genes: k141_96_52 or k141_96_88

9. 4-(cytidine 5'-diphospho)-2-C-methyl-D-erythritol kinase, EC 2.7.1.148
   4-(cytidine 5'-diphospho)-2-C-methyl-D-erythritol + ATP → 2-phospho-4-(cytidine 5'-diphospho)-2-C-methyl-D-erythritol + ADP + H+  (cytosol)
   Genes: k141_51_234

10. 2-C-methyl-D-erythritol 2,4-cyclodiphosphate synthase, EC 4.6.1.12
   2-phospho-4-(cytidine 5'-diphospho)-2-C-methyl-D-erythritol → 2-C-methyl-D-erythritol 2,4-cyclodiphosphate + CMP  (cytosol)
   Genes: k141_96_52

11. 2C-methyl-D-erythritol 2,4 cyclodiphosphate dehydratase
   2-C-methyl-D-erythritol 2,4-cyclodiphosphate + Nicotinamide adenine dinucleotide - reduced → 1-hydroxy-2-methyl-2-(E)-butenyl 4-diphosphate + H2O + Nicotinamide adenine dinucleotide  (cytosol)
   Genes: k141_10_54

12. 1-hydroxy-2-methyl-2-(E)-butenyl 4-diphosphate reductase (dmpp), EC 1.17.1.2
   1-hydroxy-2-methyl-2-(E)-butenyl 4-diphosphate + H+ + Nicotinamide adenine dinucleotide - reduced → Dimethylallyl diphosphate + H2O + Nicotinamide adenine dinucleotide  (cytosol)
   Genes: k141_82_32

13. Dimethylallyltranstransferase, EC 2.5.1.1
   Dimethylallyl diphosphate + Isopentenyl diphosphate → Geranyl diphosphate + Diphosphate  (cytosol)
   Genes: k141_36_124 or k141_74_10

14. Geranyltranstransferase, EC 2.5.1.10
   Geranyl diphosphate + Isopentenyl diphosphate → Farnesyl diphosphate + Diphosphate  (cytosol)
   Genes: k141_16_233 or k141_36_124 or k141_74_10

15. Octaprenyl pyrophosphate synthase, EC 2.5.1.90
   Farnesyl diphosphate + 5 Isopentenyl diphosphate → All-trans-Octaprenyl diphosphate + 5 Diphosphate  (cytosol)
   Genes: k141_74_10

16. 1,4-dihydroxy-2-naphthoate octaprenyltransferase, EC 2.5.1.74
   1,4-Dihydroxy-2-naphthoate + H+ + All-trans-Octaprenyl diphosphate → 2-Demethylmenaquinol 8 + CO2 + Diphosphate  (cytosol)
   Genes: k141_36_9

17. S-adenosylmethione:2-demthylmenaquinole methyltransferase (menaquinone 8), EC 2.1.1.163
   2-Demethylmenaquinol 8 + S-Adenosyl-L-methionine → S-Adenosyl-L-homocysteine + H+ + Menaquinol 8  (cytosol)
   Genes: k141_12_132

18. Undecaprenyl diphosphate synthase, EC 2.5.1.31
   Farnesyl diphosphate + 8 Isopentenyl diphosphate + H+ → 8 Diphosphate + Undecaprenyl diphosphate  (cytosol)
   Genes: k141_16_233 or (k141_16_233 and k141_74_10)

19. 1-hydroxy-2-methyl-2-(E)-butenyl 4-diphosphate reductase (ipdp), EC 1.17.1.2
   1-hydroxy-2-methyl-2-(E)-butenyl 4-diphosphate + H+ + Nicotinamide adenine dinucleotide - reduced → H2O + Isopentenyl diphosphate + Nicotinamide adenine dinucleotide  (cytosol)
   Genes: k141_82_32

20. Pyridoxine 5'-phosphate synthase
   1-deoxy-D-xylulose 5-phosphate + Nicotinamide adenine dinucleotide + O-Phospho-4-hydroxy-L-threonine → CO2 + 2 H2O + H+ + Nicotinamide adenine dinucleotide - reduced + Pyridoxine 5'-phosphate + Phosphate  (cytosol)
   Genes: k141_96_83 or (k141_82_69 and k141_96_83)

21. Pyridoxine 5'-phosphate oxidase, EC 1.4.3.5
   O2 + Pyridoxine 5'-phosphate → Hydrogen peroxide + Pyridoxal 5'-phosphate  (cytosol)
   Genes: k141_104_161

22. D-alanine transaminase
   D-Alanine + Pyridoxal 5'-phosphate → Pyridoxamine 5'-phosphate + Pyruvate  (cytosol)
   Genes: k141_51_346

23. Pyridoxamine 5'-phosphate oxidase, EC 1.4.3.5
   H2O + O2 + Pyridoxamine 5'-phosphate → Hydrogen peroxide + Ammonium + Pyridoxal 5'-phosphate  (cytosol)
   Genes: k141_104_161

24. Alanine transaminase
   L-Alanine + Pyridoxal 5'-phosphate → Pyridoxamine 5'-phosphate + Pyruvate  (cytosol)
   Genes: k141_51_346

25. Pyridoxal 5-phosphate phosphatase, EC 3.1.3.74
   H2O + Pyridoxal 5'-phosphate → Phosphate + Pyridoxal  (cytosol)
   Genes: k141_63_36

26. Pyridoxine 5-phosphate phosphatase, EC 3.1.3.74
   H2O + Pyridoxine 5'-phosphate → Phosphate + Pyridoxine  (cytosol)
   Genes: k141_63_36

27. Pyridoxine kinase, EC 2.7.1.35
   ATP + Pyridoxine → ADP + H+ + Pyridoxine 5'-phosphate  (cytosol)
   Genes: k141_34_27

28. Thiazole phosphate synthesis
   ATP + L-Cysteine + 1-deoxy-D-xylulose 5-phosphate + L-Tyrosine → 4-Hydroxy-benzyl alcohol + 4-Methyl-5-(2-phosphoethyl)-thiazole + L-Alanine + AMP + CO2 + H2O + H+ + Diphosphate  (cytosol)
   Genes: k141_51_259 or k141_51_262 or k141_58_21 or k141_79_61 or (k141_51_259 and k141_79_61) or (k141_51_259 and k141_51_260 and k141_51_262) or (k141_51_259 and k141_51_260 and k141_51_262 and k141_51_264)

29. Thiamine-phosphate diphosphorylase, EC 2.5.1.3
   2-Methyl-4-amino-5-hydroxymethylpyrimidine diphosphate + 4-Methyl-5-(2-phosphoethyl)-thiazole + H+ → Diphosphate + Thiamin monophosphate  (cytosol)
   Genes: k141_106_149 or k141_51_263

30. Thiamine-phosphate kinase, EC 2.7.4.16
   ATP + Thiamin monophosphate → ADP + Thiamine diphosphate  (cytosol)
   Genes: k141_76_73

31. 2-oxoglutarate decarboxylase, EC 4.1.1.71
   2-Oxoglutarate + H+ + Thiamine diphosphate → CO2 + Succinate semialdehyde-thiamin diphosphate anion  (cytosol)
   Genes: k141_63_38

32. 2-succinyl-6-hydroxy-2,4-cyclohexadiene 1-carboxylate synthase
   Isochorismate + Succinate semialdehyde-thiamin diphosphate anion → 2-Succinyl-6-hydroxy-2,4-cyclohexadiene-1-carboxylate + Pyruvate + Thiamine diphosphate  (cytosol)
   Genes: k141_63_38

33. O-succinylbenzoate-CoA synthase, EC 4.2.1.113
   2-Succinyl-6-hydroxy-2,4-cyclohexadiene-1-carboxylate → H2O + O-Succinylbenzoate  (cytosol)

34. O-succinylbenzoate-CoA ligase, EC 6.2.1.26
   ATP + Coenzyme A + O-Succinylbenzoate → AMP + Diphosphate + O-Succinylbenzoyl-CoA  (cytosol)
   Genes: k141_66_58

35. 1,4-dihydroxy-2-napthoyl-CoA synthase
   H+ + O-Succinylbenzoyl-CoA → 1,4-dihydroxy-2-napthoyl-CoA + H2O  (cytosol)
   Genes: k141_63_39

36. 1,4-dihydroxy-2-napthoyl-CoA thioesterase
   1,4-dihydroxy-2-napthoyl-CoA + H2O → Coenzyme A + 1,4-Dihydroxy-2-naphthoate + H+  (cytosol)
   Genes: k141_63_36

37. Naphthoate synthase, EC 4.1.3.36
   O-Succinylbenzoyl-CoA → Coenzyme A + 1,4-Dihydroxy-2-naphthoate  (cytosol)
   Genes: k141_63_39

38. Thiamin pyrophosphatase, EC 3.6.1.-, 3.6.1.15
   H2O + Thiamine diphosphate → H+ + Phosphate + Thiamin monophosphate  (cytosol)
   Genes: k141_74_149

39. 8-amino-7-oxononanoate synthase, EC 2.3.1.47
   L-Alanine + H+ + Pimeloyl-CoA ⇌ 8-Amino-7-oxononanoate + CO2 + Coenzyme A  (cytosol)
   Genes: k141_106_30 or k141_40_15 or k141_40_98

40. Adenosylmethionine-8-amino-7-oxononanoate transaminase, EC 2.6.1.62
   8-Amino-7-oxononanoate + S-Adenosyl-L-methionine ⇌ S-Adenosyl-4-methylthio-2-oxobutanoate + 7,8-Diaminononanoate  (cytosol)
   Genes: k141_40_97

41. Dethiobiotin synthase, EC 6.3.3.3
   ATP + CO2 + 7,8-Diaminononanoate → ADP + Dethiobiotin + 3 H+ + Phosphate  (cytosol)
   Genes: k141_40_101

42. Biotin synthase (ala-L producing)
   L-Cysteine + Dethiobiotin ⇌ L-Alanine + Biotin + 2 H+  (cytosol)
   Genes: k141_40_97

43. Biotin synthase, EC 2.8.1.6
   Dethiobiotin + 2 Sulfur ⇌ Biotin + Hydrogen sulfide  (cytosol)
   Genes: k141_40_97 or k141_58_22

44. Biotin synthase, EC 2.8.1.6
   S-Adenosyl-L-methionine + Dethiobiotin + Sulfur → Biotin + 5'-Deoxyadenosine + H+ + L-Methionine  (cytosol)
   Genes: k141_40_97

45. 5'-deoxyadenosine nuclosidase
   5'-Deoxyadenosine + H2O → 5'-deoxyribose + Adenine  (cytosol)

46. DTBTST
   2 S-Adenosyl-L-methionine + Dethiobiotin + Sulfur → Biotin + 2 5'-Deoxyadenosine + 2 L-Methionine  (cytosol)
   Genes: k141_40_97

47. Glutamyl-tRNA synthetase, EC 6.1.1.17, 6.1.1.24
   ATP + L-Glutamate + TRNA (Glu) → AMP + L-Glutamyl-tRNA(Glu) + Diphosphate  (cytosol)
   Genes: k141_56_9 or k141_61_45

48. Glutamyl-tRNA reductase, EC 1.2.1.70
   L-Glutamyl-tRNA(Glu) + H+ + Nicotinamide adenine dinucleotide phosphate - reduced → L-Glutamate 1-semialdehyde + Nicotinamide adenine dinucleotide phosphate + TRNA (Glu)  (cytosol)

49. Glutamate-1-semialdehyde aminotransferase, EC 5.4.3.8
   L-Glutamate 1-semialdehyde ⇌ 5-Amino-4-oxopentanoate  (cytosol)

50. Porphobilinogen synthase, EC 4.2.1.24
   2 5-Amino-4-oxopentanoate → 2 H2O + H+ + Porphobilinogen  (cytosol)

51. O-Phospho-4-hydroxy-L-threonine:2-oxoglutarate aminotransferase, EC 2.6.1.52
   L-Glutamate + 2-Oxo-3-hydroxy-4-phosphobutanoate ⇌ 2-Oxoglutarate + O-Phospho-4-hydroxy-L-threonine  (cytosol)
   Genes: k141_86_281

52. 2-succinyl-5-enolpyruvyl-6-hydroxy-3-cyclohexene-1-carboxylate synthase, EC 2.2.1.9
   2-Oxoglutarate + H+ + Isochorismate → 2-succinyl-5-enolpyruvyl-6-hydroxy-3-cyclohexene-1-carboxylate + CO2  (cytosol)
   Genes: k141_63_38

53. 2-succinyl-6-hydroxy-2,4-cyclohexadiene 1-carboxylate synthase, EC 4.2.99.20
   2-succinyl-5-enolpyruvyl-6-hydroxy-3-cyclohexene-1-carboxylate → 2-Succinyl-6-hydroxy-2,4-cyclohexadiene-1-carboxylate + Pyruvate  (cytosol)
   Genes: k141_63_38

54. 4-Hydroxy-L-threonine synthase, EC 4.2.3.1
   H2O + O-Phospho-4-hydroxy-L-threonine → 4-Hydroxy-L-threonine + Phosphate  (cytosol)
   Genes: k141_84_8

55. 4-Hydroxy-L-threonine kinase, EC 2.7.1
   4-Hydroxy-L-threonine + ATP → ADP + H+ + O-Phospho-4-hydroxy-L-threonine  (cytosol)

56. Adenosyl cobinamide kinase, EC 2.7.1.156
   Adenosyl cobinamide + ATP → Adenosyl cobinamide phosphate + ADP + H+  (cytosol)
   Genes: k141_36_171

57. 4-amino-2-methyl-5-phosphomethylpyrimidine synthetase
   5-amino-1-(5-phospho-D-ribosyl)imidazole + H2O + Nicotinamide adenine dinucleotide → 4-Amino-2-methyl-5-phosphomethylpyrimidine + 2 Formate + 3 H+ + Nicotinamide adenine dinucleotide - reduced  (cytosol)
   Genes: k141_51_261

58. Phosphomethylpyrimidine kinase, EC 2.7.4.7
   4-Amino-2-methyl-5-phosphomethylpyrimidine + ATP → 2-Methyl-4-amino-5-hydroxymethylpyrimidine diphosphate + ADP  (cytosol)
   Genes: k141_106_149 or k141_34_27

59. Aspartate 1-decarboxylase, EC 4.1.1.11, 4.1.1.15
   L-Aspartate + H+ → Beta-Alanine + CO2  (cytosol)
   Genes: k141_12_79 or k141_25_2

60. Pantothenate synthase, EC 6.3.2.1
   Beta-Alanine + ATP + (R)-Pantoate → AMP + H+ + (R)-Pantothenate + Diphosphate  (cytosol)
   Genes: k141_12_80

61. Pantothenate kinase, EC 2.7.1.33
   ATP + (R)-Pantothenate → D-4'-Phosphopantothenate + ADP + H+  (cytosol)

62. Phosphopantothenate-cysteine ligase, EC 6.3.2.5
   D-4'-Phosphopantothenate + CTP + L-Cysteine → N-((R)-4-Phosphopantothenoyl)-L-cysteine + CMP + H+ + Diphosphate  (cytosol)
   Genes: k141_40_6

63. Phosphopantothenoylcysteine decarboxylase, EC 4.1.1.36
   N-((R)-4-Phosphopantothenoyl)-L-cysteine + H+ → CO2 + Pantetheine 4'-phosphate  (cytosol)
   Genes: k141_40_6

64. Pantetheine-phosphate adenylyltransferase, EC 2.7.7.3
   ATP + H+ + Pantetheine 4'-phosphate → Dephospho-CoA + Diphosphate  (cytosol)
   Genes: k141_10_214

65. Dephospho-CoA kinase, EC 2.7.1.24
   ATP + Dephospho-CoA → ADP + Coenzyme A + H+  (cytosol)
   Genes: k141_44_88

66. L-aspartate oxidase
   L-Aspartate + Ubiquinone-8 → H+ + Iminoaspartate + Ubiquinol-8  (cytosol)
   Genes: k141_74_99

67. Quinolinate synthase, EC 2.5.1.72
   Dihydroxyacetone phosphate + Iminoaspartate → 2 H2O + Phosphate + Quinolinate  (cytosol)
   Genes: k141_74_137

68. Nicotinate-nucleotide diphosphorylase (carboxylating), EC 2.4.2.19
   2 H+ + 5-Phospho-alpha-D-ribose 1-diphosphate + Quinolinate → CO2 + Nicotinate D-ribonucleotide + Diphosphate  (cytosol)
   Genes: k141_22_19

69. L-aspartate oxidase
   L-Aspartate + Menaquinone 8 → H+ + Iminoaspartate + Menaquinol 8  (cytosol)
   Genes: k141_74_99

70. L-aspartate oxidase, EC 1.5.99
   L-Aspartate + Fumarate → H+ + Iminoaspartate + Succinate  (cytosol)
   Genes: k141_74_99

71. L-aspartate oxidase, EC 1.4.3.16
   L-Aspartate + O2 → Hydrogen peroxide + H+ + Iminoaspartate  (cytosol)
   Genes: k141_74_99

72. 6-carboxyhexanoate-CoA ligase, EC 6.2.1.14
   ATP + Coenzyme A + Pimelate → AMP + Pimeloyl-CoA + Diphosphate  (cytosol)

73. 3,4-Dihydroxy-2-butanone-4-phosphate synthase, EC 4.1.99.12
   D-Ribulose 5-phosphate → 3,4-dihydroxy-2-butanone 4-phosphate + Formate  (cytosol)
   Genes: k141_83_7

74. Riboflavin synthase, EC 2.5.1.78, 2.5.1.9
   4-(1-D-Ribitylamino)-5-aminouracil + 3,4-dihydroxy-2-butanone 4-phosphate → 6,7-Dimethyl-8-(1-D-ribityl)lumazine + 2 H2O + Phosphate  (cytosol)
   Genes: k141_12_101 or k141_61_51 or (k141_12_101 and k141_61_51)

75. Riboflavin synthase, EC 2.5.1.9
   2 6,7-Dimethyl-8-(1-D-ribityl)lumazine → 4-(1-D-Ribitylamino)-5-aminouracil + Riboflavin C17H20N4O6  (cytosol)
   Genes: k141_12_101 or k141_61_51 or (k141_12_101 and k141_61_51)

76. Riboflavin kinase, EC 2.7.1.26
   ATP + Riboflavin C17H20N4O6 → ADP + FMN C17H19N4O9P + H+  (cytosol)
   Genes: k141_10_69

77. FMN adenylyltransferase, EC 2.7.7.2
   ATP + FMN C17H19N4O9P + H+ → Flavin adenine dinucleotide oxidized + Diphosphate  (cytosol)
   Genes: k141_10_69

78. FMN reductase, EC 1.5.1.-, 1.5.1.38, 1.5.1.39
   FMN C17H19N4O9P + H+ + Nicotinamide adenine dinucleotide phosphate - reduced → Reduced FMN + Nicotinamide adenine dinucleotide phosphate  (cytosol)
   Genes: k141_40_55 or k141_51_71

79. 2 3 dihydroxybenzoylserine hydrolase
   2,3-dihydroxybenzoylserine + H2O → 2,3-Dihydroxybenzoate + L-Serine  (cytosol)

80. 2,3-dihydro-2,3-dihydroxybenzoate dehydrogenase, EC 1.3.1.28
   2,3-Dihydro-2,3-dihydroxybenzoate + Nicotinamide adenine dinucleotide ⇌ 2,3-Dihydroxybenzoate + H+ + Nicotinamide adenine dinucleotide - reduced  (cytosol)
   Genes: k141_16_295

81. 1-Deoxy-D-xylulose kinase, EC 2.7.1
   ATP + 1-deoxy-D-xylulose → ADP + 1-deoxy-D-xylulose 5-phosphate + H+  (cytosol)
   Genes: k141_106_147 or k141_78_9

82. Erythrose 4-phosphate dehydrogenase, EC 1.2.1.72
   D-Erythrose 4-phosphate + H2O + Nicotinamide adenine dinucleotide ⇌ 4-Phospho-D-erythronate + 2 H+ + Nicotinamide adenine dinucleotide - reduced  (cytosol)
   Genes: k141_12_91

83. Erythronate 4-phosphate (4per) dehydrogenase, EC 1.1.1.290
   4-Phospho-D-erythronate + Nicotinamide adenine dinucleotide ⇌ H+ + Nicotinamide adenine dinucleotide - reduced + 2-Oxo-3-hydroxy-4-phosphobutanoate  (cytosol)
   Genes: k141_22_30 or k141_79_119

84. GDP diphosphokinase, EC 2.7.6.5
   ATP + GDP → AMP + H+ + Guanosine 3',5'-bis(diphosphate)  (cytosol)
   Genes: k141_51_299 or k141_96_184

85. Guanosine-3',5'-bis(diphosphate) 3'-diphosphatase, EC 3.1.7.2
   H2O + Guanosine 3',5'-bis(diphosphate) → GDP + Diphosphate  (cytosol)
   Genes: k141_82_38 or k141_96_184

86. Glutathione oxidoreductase, EC 1.8.1.7
   Oxidized glutathione + H+ + Nicotinamide adenine dinucleotide phosphate - reduced ⇌ 2 Reduced glutathione + Nicotinamide adenine dinucleotide phosphate  (cytosol)
   Genes: k141_10_28 or k141_89_57

87. Formaldehyde glutathione ligase (spontaneous), EC 4.4.1.22
   Formaldehyde + Reduced glutathione ⇌ Hydroxymethylglutathione  (cytosol)
   Genes: none (spontaneous)

88. Formaldehyde dehydrogenase, EC 1.1.1.284
   Hydroxymethylglutathione + Nicotinamide adenine dinucleotide ⇌ S-Formylglutathione + H+ + Nicotinamide adenine dinucleotide - reduced  (cytosol)
   Genes: k141_16_99 or k141_34_90

89. S-Formylglutathione hydralase, EC 3.1.2.12
   S-Formylglutathione + H2O → Formate + Reduced glutathione + H+  (cytosol)
   Genes: k141_64_81

90. Glutathione hydralase (periplasmic), EC 3.4.19.13
   Reduced glutathione + H2O → Cys Gly + L-Glutamate  (periplasm)

91. GTP cyclohydrolase I, EC 3.5.4.16
   GTP + H2O → 2-Amino-4-hydroxy-6-(erythro-1,2,3-trihydroxypropyl)dihydropteridine triphosphate + Formate + H+  (cytosol)
   Genes: k141_96_96

92. Dihydroneopterin triphosphate pyrophosphatase, EC 3.6.1.67
   2-Amino-4-hydroxy-6-(erythro-1,2,3-trihydroxypropyl)dihydropteridine triphosphate + H2O → Dihydroneopterin monophosphate + H+ + Diphosphate  (cytosol)
   Genes: k141_10_343 or k141_58_11 or k141_86_265

93. Dihydroneopterin monophosphate dephosphorylase, EC 3.6.1.-
   Dihydroneopterin monophosphate + H2O → Dihydroneopterin + Phosphate  (cytosol)
   Genes: k141_58_11 or k141_86_265

94. Dihydroneopterin aldolase reversible, EC 4.1.2.25
   Dihydroneopterin ⇌ 6-hydroxymethyl dihydropterin + Glycolaldehyde  (cytosol)
   Genes: k141_104_93

95. 6-hydroxymethyl-dihydropterin pyrophosphokinase, EC 2.7.6.3
   6-hydroxymethyl dihydropterin + ATP → 6-hydroxymethyl-dihydropterin pyrophosphate + AMP + H+  (cytosol)
   Genes: k141_16_156 or k141_74_72

96. GTP cyclohydrolase II (25drapp), EC 3.5.4.25
   GTP + 3 H2O → 2,5-Diamino-6-(ribosylamino)-4-(3H)-pyrimidinone 5'-phosphate + Formate + 2 H+ + Diphosphate  (cytosol)
   Genes: k141_83_7

97. Diaminohydroxyphosphoribosylaminopryrimidine deaminase (25drapp), EC 3.5.4.26
   2,5-Diamino-6-(ribosylamino)-4-(3H)-pyrimidinone 5'-phosphate + H2O + H+ → 5-Amino-6-(5'-phosphoribosylamino)uracil + Ammonium  (cytosol)
   Genes: k141_16_235

98. 5-amino-6-(5-phosphoribosylamino)uracil reductase, EC 1.1.1.193
   5-Amino-6-(5'-phosphoribosylamino)uracil + H+ + Nicotinamide adenine dinucleotide phosphate - reduced → 5-Amino-6-(5'-phosphoribitylamino)uracil + Nicotinamide adenine dinucleotide phosphate  (cytosol)
   Genes: k141_16_235

99. Pyrimidine phosphatase, EC 3.1.3.-, 3.1.3.104
   5-Amino-6-(5'-phosphoribitylamino)uracil + H2O → 4-(1-D-Ribitylamino)-5-aminouracil + Phosphate  (cytosol)
   Genes: k141_96_303 or (k141_12_101 and k141_61_51)

100. GTP diphosphokinase, EC 2.7.6.5
   ATP + GTP → AMP + Guanosine 3'-diphosphate 5'-triphosphate + H+  (cytosol)
   Genes: k141_51_299 or k141_96_184

101. Guanosine 3'-diphosphate 5'-triphosphate 3'-diphosphatase, EC 3.1.7.2
   Guanosine 3'-diphosphate 5'-triphosphate + H2O → GTP + Diphosphate  (cytosol)
   Genes: k141_82_38 or k141_96_184

102. Hydroxyethylthiazole kinase, EC 2.7.1.50
   4-Methyl-5-(2-hydroxyethyl)-thiazole + ATP → 4-Methyl-5-(2-phosphoethyl)-thiazole + ADP + H+  (cytosol)
   Genes: k141_51_263 or k141_58_21

103. Hydroxymethylpyrimidine kinase (ATP), EC 2.7.1.49
   4-Amino-5-hydroxymethyl-2-methylpyrimidine + ATP → 4-Amino-2-methyl-5-phosphomethylpyrimidine + ADP + H+  (cytosol)
   Genes: k141_106_149

104. Isochorismate synthase, EC 5.4.4.2
   Chorismate ⇌ Isochorismate  (cytosol)
   Genes: k141_63_37 or k141_63_38

105. Isochorismatase, EC 3.3.2.1
   H2O + Isochorismate → 2,3-Dihydro-2,3-dihydroxybenzoate + Pyruvate  (cytosol)

106. Lipoate-ATP adenylate transferase, EC 2.7.7.63, 6.3.1.20
   ATP + Lipoate + H+ → Lipoyl-AMP + Diphosphate  (cytosol)
   Genes: k141_13_30

107. Lipoyl-adenylate protein ligase
   Lipoyl-AMP → AMP + Lipoate (protein bound)  (cytosol)
   Genes: k141_13_30

108. 3-methyl-2-oxobutanoate hydroxymethyltransferase, EC 2.1.2.11
   3-Methyl-2-oxobutanoate + H2O + 5,10-Methylenetetrahydrofolate → 2-Dehydropantoate + 5,6,7,8-Tetrahydrofolate  (cytosol)
   Genes: k141_51_297

109. 2-dehydropantoate 2-reductase, EC 1.1.1.169
   2-Dehydropantoate + H+ + Nicotinamide adenine dinucleotide phosphate - reduced → Nicotinamide adenine dinucleotide phosphate + (R)-Pantoate  (cytosol)
   Genes: k141_36_140

110. NAD diphosphatase, EC 3.6.1.22, 3.6.1.9
   H2O + Nicotinamide adenine dinucleotide → AMP + 2 H+ + NMN  (cytosol)
   Genes: k141_106_5 or k141_22_1

111. Nicotinamide-nucleotide adenylyltransferase, EC 2.7.7.1, 2.7.7.18
   ATP + H+ + NMN → Nicotinamide adenine dinucleotide + Diphosphate  (cytosol)
   Genes: k141_36_11

112. Nicotinamide-nucleotide amidase, EC 3.5.1.42
   H2O + NMN → Ammonium + Nicotinate D-ribonucleotide  (cytosol)
   Genes: k141_68_24

113. NAD kinase, EC 2.7.1.23
   ATP + Nicotinamide adenine dinucleotide → ADP + H+ + Nicotinamide adenine dinucleotide phosphate  (cytosol)
   Genes: k141_96_82

114. NAD nucleosidase, EC 3.2.2.5, 3.2.2.6, 3.5.1.-
   H2O + Nicotinamide adenine dinucleotide → ADPribose + H+ + Nicotinamide  (cytosol)

115. Nicotinamidase, EC 3.5.1.19
   H2O + Nicotinamide → Nicotinate + Ammonium  (cytosol)
   Genes: k141_84_42

116. Nicotinic acid mononucleotide pyrophosphorylase, EC 6.3.4.21
   ATP + H2O + Nicotinate + 5-Phospho-alpha-D-ribose 1-diphosphate → ADP + Nicotinate D-ribonucleotide + Phosphate + Diphosphate  (cytosol)
   Genes: k141_95_10

117. NAD synthase (nh3), EC 6.3.1.5, 6.3.5.1
   ATP + Deamino-NAD+ + Ammonium → AMP + H+ + Nicotinamide adenine dinucleotide + Diphosphate  (cytosol)
   Genes: k141_71_60

118. Pyridoxamine kinase, EC 2.7.1.35
   ATP + Pyridoxamine → ADP + H+ + Pyridoxamine 5'-phosphate  (cytosol)
   Genes: k141_34_27

119. Thiamine kinase, EC 2.7.1.89
   ATP + Thiamin → ADP + H+ + Thiamin monophosphate  (cytosol)

120. Tyrosine lyase, EC 4.1.99.19
   S-Adenosyl-L-methionine + Nicotinamide adenine dinucleotide phosphate - reduced + L-Tyrosine → P-Cresol + 5'-Deoxyadenosine + Dehydroglycine + H+ + L-Methionine + Nicotinamide adenine dinucleotide phosphate  (cytosol)
   Genes: k141_51_262

121. Uroporphyrinogen-III synthase, EC 4.2.1.75
   Hydroxymethylbilane → H2O + Uroporphyrinogen III  (cytosol)

122. Uroporphyrinogen methyltransferase, EC 2.1.1.107
   2 S-Adenosyl-L-methionine + Uroporphyrinogen III → 2 S-Adenosyl-L-homocysteine + Dihydrosirohydrochlorin + H+  (cytosol)
   Genes: k141_84_64

123. Sirohydrochlorin dehydrogenase (NAD), EC 1.3.1.76
   Dihydrosirohydrochlorin + Nicotinamide adenine dinucleotide → H+ + Nicotinamide adenine dinucleotide - reduced + Sirohydrochlorin  (cytosol)
   Genes: k141_84_64

124. Sirohydrochlorin ferrochelatase, EC 4.99.1.4
   Fe2+ + Sirohydrochlorin → 3 H+ + Siroheme  (cytosol)
   Genes: k141_84_64

125. Uroporphyrinogen decarboxylase (uroporphyrinogen III), EC 4.1.1.37
   4 H+ + Uroporphyrinogen III → 4 CO2 + Coproporphyrinogen III  (cytosol)

126. Coproporphyrinogen oxidase (O2 required), EC 1.3.3.3
   Coproporphyrinogen III + 2 H+ + O2 → 2 CO2 + 2 H2O + Protoporphyrinogen IX  (cytosol)
   Genes: k141_84_156

127. Protoporphyrinogen oxidase (aerobic), EC 1.3.3.4
   1.5 O2 + Protoporphyrinogen IX → 3 H2O + Protoporphyrin  (cytosol)
   Genes: k141_16_236

128. Ferrochelatase, EC 4.99.1.1
   Fe2+ + Protoporphyrin → 2 H+ + Protoheme  (cytosol)
   Genes: k141_86_345

129. Oxygen Independent coproporphyrinogen-III oxidase, EC 1.3.98.3, 1.3.99.22
   2 S-Adenosyl-L-methionine + Coproporphyrinogen III → 2 CO2 + 2 5'-Deoxyadenosine + 2 L-Methionine + Protoporphyrinogen IX  (cytosol)
   Genes: k141_40_39 or k141_84_156

Subsystem: Cofactor and Prosthetic Group Biosynthesis